Lactobacillus sakei strain RI-403 (Tjmoutinho/Lactobacillus): Glyoxylate and dicarboxylate metabolism
Organism: Latilactobacillus sakei
5 reactions and 4 genes.
The model file names no subsystems; reactions are grouped by the subsystem or pathway that their identifiers have in BiGG, VMH, KEGG or MetaCyc, so a group may be only a fragment of its pathway.

- NAD + Glycerate ⇌ NADH + H+ + Tartronate semialdehyde in the cytosol. (R)-Glycerate:NAD+ oxidoreductase (EC 1.1.1.60), encoded by 1599__SBML_DOT&SBML_DOT__peg_._1016 or 1599__SBML_DOT&SBML_DOT__peg_._1016.
- NADP + Glycerate ⇌ NADPH + H+ + Tartronate semialdehyde in the cytosol. (R)-Glycerate:NADP+ oxidoreductase (EC 1.1.1.60), encoded by 1599__SBML_DOT&SBML_DOT__peg_._1016 or 1599__SBML_DOT&SBML_DOT__peg_._1016.
- NAD + Glycine + Tetrahydrofolate ⇌ NADH + CO2 + NH3 + 5-10-Methylenetetrahydrofolate in the cytosol. glycine synthase (EC 1.4.4.2, 1.8.1.4, 2.1.2.10), encoded by 1599__SBML_DOT&SBML_DOT__peg_._199.
- H2O + 2-Phosphoglycolate → Phosphate + Glycolate in the cytosol. 2-Phosphoglycolate phosphohydrolase (EC 3.1.3.18), encoded by 1599__SBML_DOT&SBML_DOT__peg_._1614.
- H+ + Hydroxypyruvate ⇌ CO2 + Glycolaldehyde in the cytosol. hydroxypyruvate carboxy-lyase (glycolaldehyde-forming) (EC 4.1.1.40), encoded by 1599__SBML_DOT&SBML_DOT__peg_._551.

Genes: 1599__SBML_DOT&SBML_DOT__peg_._1016, 1599__SBML_DOT&SBML_DOT__peg_._199, 1599__SBML_DOT&SBML_DOT__peg_._1614, 1599__SBML_DOT&SBML_DOT__peg_._551